Pathway: Biosynthesis of amino acids - Cutaneotrichosporon cavernicola
KEGG pathway ccac01230
Organism: Cutaneotrichosporon cavernicola (Eukaryotes > Fungi > Basidiomycetes > Tremellomycetes)
Derived from the reference map by orthology, which does not show that the pathway is active here.
Class: Pathway map

Valine/isoleucine biosynthesis, pyruvate => valine / 2-oxobutanoate => isoleucine (module M00019, complete in this genome)
(1) Pyruvate => (S)-2-Acetolactate. (S)-2-Acetolactate + CO2 <=> 2 Pyruvate (R00226, EC 2.2.1.6). Catalysed by acetolactate synthase I/II/III large subunit: CcaverHIS019_0600170 (CcaHIS019_0600170), ILV2 (CcaHIS019_0601140); acetolactate synthase I/III small subunit: ILV6 (CcaHIS019_0603380).
(2) (S)-2-Acetolactate <=> 3-Hydroxy-3-methyl-2-oxobutanoic acid (R05071, EC 1.1.1.86). Catalysed by ketol-acid reductoisomerase: ILV5 (CcaHIS019_0409490).
(3) 3-Hydroxy-3-methyl-2-oxobutanoic acid => (R)-2,3-Dihydroxy-3-methylbutanoate. (R)-2,3-Dihydroxy-3-methylbutanoate + NADP+ <=> 3-Hydroxy-3-methyl-2-oxobutanoic acid + NADPH + H+ (R04440, EC 1.1.1.86). Catalysed by ketol-acid reductoisomerase: ILV5.
  Alternative to steps 2-3: (S)-2-Acetolactate => (R)-2,3-Dihydroxy-3-methylbutanoate. (R)-2,3-Dihydroxy-3-methylbutanoate + NADP+ <=> (S)-2-Acetolactate + NADPH + H+ (R04439, EC 1.1.1.86). Catalysed by ketol-acid reductoisomerase: ILV5.
(4) (R)-2,3-Dihydroxy-3-methylbutanoate => 3-Methyl-2-oxobutanoic acid. (R)-2,3-Dihydroxy-3-methylbutanoate <=> 3-Methyl-2-oxobutanoic acid + H2O (R04441, EC 4.2.1.9). Catalysed by dihydroxy-acid dehydratase: ILV3 (CcaHIS019_0106860).
(5) 3-Methyl-2-oxobutanoic acid <=> L-Valine. L-Valine + 2-Oxoglutarate <=> 3-Methyl-2-oxobutanoic acid + L-Glutamate (R01214, EC 2.6.1.42). Catalysed by branched-chain amino acid aminotransferase: BAT2 (CcaHIS019_0101710), BAT2 (CcaHIS019_0404100).
(6) New starting compound: 2-Oxobutanoate => (S)-2-Aceto-2-hydroxybutanoate. Pyruvate + 2-Oxobutanoate <=> (S)-2-Aceto-2-hydroxybutanoate + CO2 (R08648, EC 2.2.1.6). Catalysed by acetolactate synthase I/II/III large subunit: CcaverHIS019_0600170, ILV2; acetolactate synthase I/III small subunit: ILV6.
(7) (S)-2-Aceto-2-hydroxybutanoate <=> (R)-3-Hydroxy-3-methyl-2-oxopentanoate (R05069, EC 1.1.1.86). Catalysed by ketol-acid reductoisomerase: ILV5.
(8) (R)-3-Hydroxy-3-methyl-2-oxopentanoate => (R)-2,3-Dihydroxy-3-methylpentanoate. (R)-2,3-Dihydroxy-3-methylpentanoate + NADP+ <=> (R)-3-Hydroxy-3-methyl-2-oxopentanoate + NADPH + H+ (R05068, EC 1.1.1.86). Catalysed by ketol-acid reductoisomerase: ILV5.
(9) (R)-2,3-Dihydroxy-3-methylpentanoate => (S)-3-Methyl-2-oxopentanoic acid. (R)-2,3-Dihydroxy-3-methylpentanoate <=> (S)-3-Methyl-2-oxopentanoic acid + H2O (R05070, EC 4.2.1.9). Catalysed by dihydroxy-acid dehydratase: ILV3.
(10) (S)-3-Methyl-2-oxopentanoic acid <=> L-Isoleucine. L-Isoleucine + 2-Oxoglutarate <=> (S)-3-Methyl-2-oxopentanoic acid + L-Glutamate (R02199, EC 2.6.1.42). Catalysed by branched-chain amino acid aminotransferase: BAT2.

Histidine biosynthesis, PRPP => histidine (module M00026, complete in this genome)
(1) 5-Phospho-alpha-D-ribose 1-diphosphate => 1-(5-Phospho-D-ribosyl)-ATP. 1-(5-Phospho-D-ribosyl)-ATP + Diphosphate <=> ATP + 5-Phospho-alpha-D-ribose 1-diphosphate (R01071, EC 2.4.2.17). Catalysed by ATP phosphoribosyltransferase: HIS1 (CcaHIS019_0602030).
(2) 1-(5-Phospho-D-ribosyl)-ATP => Phosphoribosyl-AMP. 1-(5-Phospho-D-ribosyl)-ATP + H2O <=> Phosphoribosyl-AMP + Diphosphate (R04035, EC 3.6.1.31). Catalysed by phosphoribosyl-ATP pyrophosphohydrolase / phosphoribosyl-AMP cyclohydrolase / histidinol dehydrogenase: HIS4 (CcaHIS019_0202180).
(3) Phosphoribosyl-AMP => 5-(5-Phospho-D-ribosylaminoformimino)-1-(5-phosphoribosyl)-imidazole-4-carboxamide. Phosphoribosyl-AMP + H2O <=> 5-(5-Phospho-D-ribosylaminoformimino)-1-(5-phosphoribosyl)-imidazole-4-carboxamide (R04037, EC 3.5.4.19). Catalysed by phosphoribosyl-ATP pyrophosphohydrolase / phosphoribosyl-AMP cyclohydrolase / histidinol dehydrogenase: HIS4.
(4) 5-(5-Phospho-D-ribosylaminoformimino)-1-(5-phosphoribosyl)-imidazole-4-carboxamide <=> N-(5'-Phospho-D-1'-ribulosylformimino)-5-amino-1-(5''-phospho-D-ribosyl)-4-imidazolecarboxamide (R04640, EC 5.3.1.16). Catalysed by phosphoribosylformimino-5-aminoimidazole carboxamide ribotide isomerase: HIS6 (CcaHIS019_0507900).
(5) N-(5'-Phospho-D-1'-ribulosylformimino)-5-amino-1-(5''-phospho-D-ribosyl)-4-imidazolecarboxamide => D-erythro-1-(Imidazol-4-yl)glycerol 3-phosphate. N-(5'-Phospho-D-1'-ribulosylformimino)-5-amino-1-(5''-phospho-D-ribosyl)-4-imidazolecarboxamide + L-Glutamine <=> D-erythro-1-(Imidazol-4-yl)glycerol 3-phosphate + 1-(5'-Phosphoribosyl)-5-amino-4-imidazolecarboxamide + L-Glutamate (R04558, EC 4.3.2.10). Catalysed by imidazole glycerol-phosphate synthase: HIS7 (CcaHIS019_0106440).
(6) D-erythro-1-(Imidazol-4-yl)glycerol 3-phosphate => 3-(Imidazol-4-yl)-2-oxopropyl phosphate. D-erythro-1-(Imidazol-4-yl)glycerol 3-phosphate <=> 3-(Imidazol-4-yl)-2-oxopropyl phosphate + H2O (R03457, EC 4.2.1.19). Catalysed by imidazoleglycerol-phosphate dehydratase: HIS3 (CcaHIS019_0106530).
(7) 3-(Imidazol-4-yl)-2-oxopropyl phosphate => L-Histidinol phosphate. L-Histidinol phosphate + 2-Oxoglutarate <=> 3-(Imidazol-4-yl)-2-oxopropyl phosphate + L-Glutamate (R03243, EC 2.6.1.9). Catalysed by histidinol-phosphate aminotransferase: HIS5 (CcaHIS019_0501610).
(8) L-Histidinol phosphate => L-Histidinol. L-Histidinol phosphate + H2O <=> L-Histidinol + Orthophosphate (R03013, EC 3.1.3.15). Catalysed by histidinol-phosphatase (PHP family): CcaverHIS019_0508300 (CcaHIS019_0508300).
(9) L-Histidinol => L-Histidinal. L-Histidinol + NAD+ <=> L-Histidinal + NADH + H+ (R03012, EC 1.1.1.23). Catalysed by phosphoribosyl-ATP pyrophosphohydrolase / phosphoribosyl-AMP cyclohydrolase / histidinol dehydrogenase: HIS4.
(10) L-Histidinal => L-Histidine. L-Histidinal + H2O + NAD+ <=> L-Histidine + NADH + H+ (R01163, EC 1.1.1.23). Catalysed by phosphoribosyl-ATP pyrophosphohydrolase / phosphoribosyl-AMP cyclohydrolase / histidinol dehydrogenase: HIS4.

Shikimate pathway, phosphoenolpyruvate + erythrose-4P => chorismate (module M00022, complete in this genome)
(1) Phosphoenolpyruvate + D-Erythrose 4-phosphate => 2-Dehydro-3-deoxy-D-arabino-heptonate 7-phosphate. Phosphoenolpyruvate + D-Erythrose 4-phosphate + H2O <=> 2-Dehydro-3-deoxy-D-arabino-heptonate 7-phosphate + Orthophosphate (R01826, EC 2.5.1.54). Catalysed by 3-deoxy-7-phosphoheptulonate synthase: CcaverHIS019_0104480 (CcaHIS019_0104480), CcaverHIS019_0203480 (CcaHIS019_0203480), CcaverHIS019_0408750 (CcaHIS019_0408750).
(2) 2-Dehydro-3-deoxy-D-arabino-heptonate 7-phosphate => 3-Dehydroquinate. 2-Dehydro-3-deoxy-D-arabino-heptonate 7-phosphate <=> 3-Dehydroquinate + Orthophosphate (R03083, EC 4.2.3.4). Catalysed by pentafunctional AROM polypeptide: CcaverHIS019_0203940 (CcaHIS019_0203940).
(3) 3-Dehydroquinate => 3-Dehydroshikimate. 3-Dehydroquinate <=> 3-Dehydroshikimate + H2O (R03084, EC 4.2.1.10). Catalysed by 3-dehydroquinate dehydratase II: aroQ (CcaHIS019_0500500); pentafunctional AROM polypeptide: CcaverHIS019_0203940.
(4) 3-Dehydroshikimate => Shikimate. Shikimate + NADP+ <=> 3-Dehydroshikimate + NADPH + H+ (R02413, EC 1.1.1.25). Catalysed by pentafunctional AROM polypeptide: CcaverHIS019_0203940.
(5) Shikimate => Shikimate 3-phosphate. ATP + Shikimate <=> ADP + Shikimate 3-phosphate (R02412, EC 2.7.1.71). Catalysed by pentafunctional AROM polypeptide: CcaverHIS019_0203940.
(6) Shikimate 3-phosphate => 5-O-(1-Carboxyvinyl)-3-phosphoshikimate. Phosphoenolpyruvate + Shikimate 3-phosphate <=> Orthophosphate + 5-O-(1-Carboxyvinyl)-3-phosphoshikimate (R03460, EC 2.5.1.19). Catalysed by pentafunctional AROM polypeptide: CcaverHIS019_0203940.
(7) 5-O-(1-Carboxyvinyl)-3-phosphoshikimate => Chorismate. 5-O-(1-Carboxyvinyl)-3-phosphoshikimate <=> Chorismate + Orthophosphate (R01714, EC 4.2.3.5). Catalysed by chorismate synthase: ARO2 (CcaHIS019_0107470).

Lysine biosynthesis, AAA pathway, 2-oxoglutarate => 2-aminoadipate => lysine (module M00030, complete in this genome)
(1) 2-Oxoglutarate + Acetyl-CoA => (R)-2-Hydroxybutane-1,2,4-tricarboxylate. Acetyl-CoA + H2O + 2-Oxoglutarate <=> (R)-2-Hydroxybutane-1,2,4-tricarboxylate + CoA (R00271, EC 2.3.3.14). Catalysed by homocitrate synthase: LYS21 (CcaHIS019_0703000).
(2) (R)-2-Hydroxybutane-1,2,4-tricarboxylate => (Z)-But-1-ene-1,2,4-tricarboxylate. (R)-2-Hydroxybutane-1,2,4-tricarboxylate <=> (Z)-But-1-ene-1,2,4-tricarboxylate + H2O (R03444, EC 4.2.1.-). Catalysed by homoaconitase: ACO2 (CcaHIS019_0200960).
(3) (Z)-But-1-ene-1,2,4-tricarboxylate => Homoisocitrate. Homoisocitrate <=> (Z)-But-1-ene-1,2,4-tricarboxylate + H2O (R04371, EC 4.2.1.36). Catalysed by homoaconitate hydratase: LYS4 (CcaHIS019_0702660).
(4) Homoisocitrate => 2-Oxoadipate. Homoisocitrate + NAD+ <=> 2-Oxoadipate + CO2 + NADH + H+ (R01934, EC 1.1.1.87). Catalysed by homoisocitrate dehydrogenase: LYS12 (CcaHIS019_0111110).
(5) 2-Oxoadipate <=> L-2-Aminoadipate. L-2-Aminoadipate + 2-Oxoglutarate <=> 2-Oxoadipate + L-Glutamate (R01939, EC 2.6.1.39). Catalysed by aromatic amino acid aminotransferase I / 2-aminoadipate transaminase: CcaverHIS019_0701480 (CcaHIS019_0701480), CcaverHIS019_0705380 (CcaHIS019_0705380).
(6) L-2-Aminoadipate => L-2-Aminoadipate adenylate. L-2-Aminoadipate + ATP <=> L-2-Aminoadipate adenylate + Diphosphate (R03098, EC 1.2.1.95). Catalysed by L-2-aminoadipate reductase: LYS2 (CcaHIS019_0110290).
(7) L-2-Aminoadipate adenylate => alpha-Aminoadipoyl-S-acyl enzyme. L-2-Aminoadipate adenylate + Holo-Lys2 <=> alpha-Aminoadipoyl-S-acyl enzyme + AMP (R04863, EC 1.2.1.95). Catalysed by L-2-aminoadipate reductase: LYS2.
(8) alpha-Aminoadipoyl-S-acyl enzyme => L-2-Aminoadipate 6-semialdehyde. alpha-Aminoadipoyl-S-acyl enzyme + NADPH + H+ <=> L-2-Aminoadipate 6-semialdehyde + Holo-Lys2 + NADP+ (R04390, EC 1.2.1.95). Catalysed by L-2-aminoadipate reductase: LYS2.
(9) L-2-Aminoadipate 6-semialdehyde => N6-(L-1,3-Dicarboxypropyl)-L-lysine. N6-(L-1,3-Dicarboxypropyl)-L-lysine + NADP+ + H2O <=> L-Glutamate + L-2-Aminoadipate 6-semialdehyde + NADPH + H+ (R02315, EC 1.5.1.10). Catalysed by spermidine synthase / saccharopine dehydrogenase (NADP+, L-glutamate-forming): LYS9 (CcaHIS019_0502360).
(10) N6-(L-1,3-Dicarboxypropyl)-L-lysine => L-Lysine. N6-(L-1,3-Dicarboxypropyl)-L-lysine + NAD+ + H2O <=> L-Lysine + 2-Oxoglutarate + NADH + H+ (R00715, EC 1.5.1.7). Catalysed by saccharopine dehydrogenase (NAD+, L-lysine forming): LYS1 (CcaHIS019_0608570).

Tryptophan biosynthesis, chorismate => tryptophan (module M00023, complete in this genome)
(1) Chorismate => Anthranilate. Chorismate + Ammonia <=> Anthranilate + Pyruvate + H2O (R00985, EC 4.1.3.27). Catalysed by anthranilate synthase component I: TRP2 (CcaHIS019_0309280); anthranilate synthase / indole-3-glycerol phosphate synthase / phosphoribosylanthranilate isomerase: TRP3 (CcaHIS019_0510660). Alternatively: Chorismate + L-Glutamine <=> Anthranilate + Pyruvate + L-Glutamate (R00986, EC 4.1.3.27). Catalysed by anthranilate synthase component I: TRP2; anthranilate synthase / indole-3-glycerol phosphate synthase / phosphoribosylanthranilate isomerase: TRP3.
(2) Anthranilate => N-(5-Phospho-D-ribosyl)anthranilate. N-(5-Phospho-D-ribosyl)anthranilate + Diphosphate <=> Anthranilate + 5-Phospho-alpha-D-ribose 1-diphosphate (R01073, EC 2.4.2.18). Catalysed by anthranilate phosphoribosyltransferase: TRP4 (CcaHIS019_0410070).
(3) N-(5-Phospho-D-ribosyl)anthranilate <=> 1-(2-Carboxyphenylamino)-1-deoxy-D-ribulose 5-phosphate (R03509, EC 5.3.1.24). Catalysed by anthranilate synthase / indole-3-glycerol phosphate synthase / phosphoribosylanthranilate isomerase: TRP3.
(4) 1-(2-Carboxyphenylamino)-1-deoxy-D-ribulose 5-phosphate => Indoleglycerol phosphate. 1-(2-Carboxyphenylamino)-1-deoxy-D-ribulose 5-phosphate <=> Indoleglycerol phosphate + CO2 + H2O (R03508, EC 4.1.1.48). Catalysed by anthranilate synthase / indole-3-glycerol phosphate synthase / phosphoribosylanthranilate isomerase: TRP3.
(5) Indoleglycerol phosphate => L-Tryptophan. L-Serine + Indoleglycerol phosphate <=> L-Tryptophan + D-Glyceraldehyde 3-phosphate + H2O (R02722, EC 4.2.1.20). Catalysed by tryptophan synthase: CcaverHIS019_0101230 (CcaHIS019_0101230); tryptophan synthase beta chain: trpB2 (CcaHIS019_0400290).

Glycolysis, core module involving three-carbon compounds (module M00002, complete in this genome)
(1) Glycerone phosphate <=> D-Glyceraldehyde 3-phosphate. D-Glyceraldehyde 3-phosphate <=> Glycerone phosphate (R01015, EC 5.3.1.1). Catalysed by triosephosphate isomerase (TIM): TPI1 (CcaHIS019_0602670).
(2) D-Glyceraldehyde 3-phosphate <=> 3-Phospho-D-glyceroyl phosphate. D-Glyceraldehyde 3-phosphate + Orthophosphate + NAD+ <=> 3-Phospho-D-glyceroyl phosphate + NADH + H+ (R01061, EC 1.2.1.12). Catalysed by glyceraldehyde 3-phosphate dehydrogenase (phosphorylating): GPD (CcaHIS019_0405620), CcaverHIS019_0411070 (CcaHIS019_0411070).
(3) 3-Phospho-D-glyceroyl phosphate <=> 3-Phospho-D-glycerate. ATP + 3-Phospho-D-glycerate <=> ADP + 3-Phospho-D-glyceroyl phosphate (R01512, EC 2.7.2.3). Catalysed by phosphoglycerate kinase: PGK1 (CcaHIS019_0310670).
(4) 3-Phospho-D-glycerate <=> 2-Phospho-D-glycerate. 2-Phospho-D-glycerate <=> 3-Phospho-D-glycerate (R01518, EC 5.4.2.12). Catalysed by 2,3-bisphosphoglycerate-independent phosphoglycerate mutase: CcaverHIS019_0103840 (CcaHIS019_0103840).
(5) 2-Phospho-D-glycerate <=> Phosphoenolpyruvate. 2-Phospho-D-glycerate <=> Phosphoenolpyruvate + H2O (R00658, EC 4.2.1.11). Catalysed by enolase 1/2/3: ENO1 (CcaHIS019_0302630).
(6) Phosphoenolpyruvate => Pyruvate. ATP + Pyruvate <=> ADP + Phosphoenolpyruvate (R00200, EC 2.7.1.40). Catalysed by pyruvate kinase: PYK1 (CcaHIS019_0203520).

Threonine biosynthesis, aspartate => homoserine => threonine (module M00018, complete in this genome)
(1) L-Aspartate => 4-Phospho-L-aspartate. ATP + L-Aspartate <=> ADP + 4-Phospho-L-aspartate (R00480, EC 2.7.2.4). Catalysed by aspartate kinase: HOM3 (CcaHIS019_0201190).
(2) 4-Phospho-L-aspartate => L-Aspartate 4-semialdehyde. L-Aspartate 4-semialdehyde + Orthophosphate + NADP+ <=> 4-Phospho-L-aspartate + NADPH + H+ (R02291, EC 1.2.1.11). Catalysed by aspartate-semialdehyde dehydrogenase: HOM2 (CcaHIS019_0104790).
(3) L-Aspartate 4-semialdehyde => L-Homoserine. L-Homoserine + NAD+ <=> L-Aspartate 4-semialdehyde + NADH + H+ (R01773, EC 1.1.1.3). Catalysed by homoserine dehydrogenase: HOM6 (CcaHIS019_0100630). Alternatively: L-Homoserine + NADP+ <=> L-Aspartate 4-semialdehyde + NADPH + H+ (R01775, EC 1.1.1.3). Catalysed by homoserine dehydrogenase: HOM6.
(4) L-Homoserine => O-Phospho-L-homoserine. ATP + L-Homoserine <=> ADP + O-Phospho-L-homoserine (R01771, EC 2.7.1.39). Catalysed by homoserine kinase: THR1 (CcaHIS019_0503470).
(5) O-Phospho-L-homoserine => L-Threonine. O-Phospho-L-homoserine + H2O <=> L-Threonine + Orthophosphate (R01466, EC 4.2.3.1). Catalysed by threonine synthase: THR4 (CcaHIS019_0508420).

Ornithine biosynthesis, glutamate => ornithine (module M00028, complete in this genome)
(1) L-Glutamate => N-Acetyl-L-glutamate. Acetyl-CoA + L-Glutamate <=> CoA + N-Acetyl-L-glutamate (R00259, EC 2.3.1.1). Catalysed by amino-acid N-acetyltransferase: ARG2 (CcaHIS019_0206230); glutamate N-acetyltransferase / amino-acid N-acetyltransferase: ECM42 (CcaHIS019_0502700).
(2) N-Acetyl-L-glutamate => N-Acetyl-L-glutamate 5-phosphate. ATP + N-Acetyl-L-glutamate <=> ADP + N-Acetyl-L-glutamate 5-phosphate (R02649, EC 2.7.2.8). Catalysed by N-acetyl-gamma-glutamyl-phosphate reductase / acetylglutamate kinase: CcaverHIS019_0506190 (CcaHIS019_0506190).
(3) N-Acetyl-L-glutamate 5-phosphate => N-Acetyl-L-glutamate 5-semialdehyde. N-Acetyl-L-glutamate 5-semialdehyde + Orthophosphate + NADP+ <=> N-Acetyl-L-glutamate 5-phosphate + NADPH + H+ (R03443, EC 1.2.1.38). Catalysed by N-acetyl-gamma-glutamyl-phosphate reductase / acetylglutamate kinase: CcaverHIS019_0506190.
(4) N-Acetyl-L-glutamate 5-semialdehyde => N-Acetylornithine. N-Acetylornithine + 2-Oxoglutarate <=> N-Acetyl-L-glutamate 5-semialdehyde + L-Glutamate (R02283, EC 2.6.1.11). Catalysed by acetylornithine aminotransferase: ARG8 (CcaHIS019_0107650).
(5) N-Acetylornithine => L-Ornithine. N-Acetylornithine + L-Glutamate <=> L-Ornithine + N-Acetyl-L-glutamate (R02282, EC 2.3.1.35). Catalysed by glutamate N-acetyltransferase / amino-acid N-acetyltransferase: ECM42.

Pentose phosphate pathway, non-oxidative phase, fructose-6P => ribose-5P (module M00007, complete in this genome)
(1) D-Fructose 6-phosphate + D-Glyceraldehyde 3-phosphate <=> D-Erythrose 4-phosphate + D-Xylulose 5-phosphate (R01067, EC 2.2.1.1). Catalysed by transketolase: TKL1 (CcaHIS019_0606610).
(2) D-Erythrose 4-phosphate + D-Fructose 6-phosphate <=> Sedoheptulose 7-phosphate + D-Glyceraldehyde 3-phosphate. Sedoheptulose 7-phosphate + D-Glyceraldehyde 3-phosphate <=> D-Erythrose 4-phosphate + D-Fructose 6-phosphate (R08575, EC 2.2.1.2). Catalysed by transaldolase: CcaverHIS019_0106310 (CcaHIS019_0106310).
(3) Sedoheptulose 7-phosphate + D-Glyceraldehyde 3-phosphate <=> D-Ribose 5-phosphate + D-Xylulose 5-phosphate (R01641, EC 2.2.1.1). Catalysed by transketolase: TKL1.
(4) D-Xylulose 5-phosphate <=> D-Ribulose 5-phosphate. D-Ribulose 5-phosphate <=> D-Xylulose 5-phosphate (R01529, EC 5.1.3.1). Catalysed by ribulose-phosphate 3-epimerase: RPE1 (CcaHIS019_0205860).
(5) D-Ribulose 5-phosphate <=> D-Ribose 5-phosphate. D-Ribose 5-phosphate <=> D-Ribulose 5-phosphate (R01056, EC 5.3.1.6). Catalysed by ribose 5-phosphate isomerase A: RKI1 (CcaHIS019_0506070); ribose 5-phosphate isomerase B: CcaverHIS019_0411780 (CcaHIS019_0411780).

Citrate cycle, first carbon oxidation, oxaloacetate => 2-oxoglutarate (module M00010, complete in this genome)
(1) Oxaloacetate + Acetyl-CoA => Citrate. Citrate + CoA <=> Acetyl-CoA + H2O + Oxaloacetate (R00351, EC 2.3.3.1). Catalysed by citrate synthase: CIT1 (CcaHIS019_0407270).
(2) Citrate => Isocitrate. Citrate <=> cis-Aconitate + H2O (R01325, EC 4.2.1.3). Catalysed by aconitate hydratase: ACO1 (CcaHIS019_0702010). Then: Isocitrate <=> cis-Aconitate + H2O (R01900, EC 4.2.1.3). Catalysed by aconitate hydratase: ACO1. Alternatively: Citrate <=> Isocitrate (R01324, EC 4.2.1.3). Catalysed by aconitate hydratase: ACO1.
(3) Isocitrate => 2-Oxoglutarate. Isocitrate + NADP+ <=> Oxalosuccinate + NADPH + H+ (R01899, EC 1.1.1.42). Catalysed by isocitrate dehydrogenase: IDP1 (CcaHIS019_0210370). Then: Oxalosuccinate <=> 2-Oxoglutarate + CO2 (R00268, EC 1.1.1.42). Catalysed by isocitrate dehydrogenase: IDP1. Alternatively: Isocitrate + NADP+ <=> 2-Oxoglutarate + CO2 + NADPH + H+ (R00267, EC 1.1.1.42). Catalysed by isocitrate dehydrogenase: IDP1. Alternatively: Isocitrate + NAD+ <=> 2-Oxoglutarate + CO2 + NADH + H+ (R00709, EC 1.1.1.41). Catalysed by isocitrate dehydrogenase (NAD+): IDH1 (CcaHIS019_0106080), IDH2 (CcaHIS019_0202130).

Tyrosine biosynthesis, chorismate => HPP => tyrosine (module M00025, complete in this genome)
(1) Chorismate <=> Prephenate (R01715, EC 5.4.99.5). Catalysed by chorismate mutase: ARO7 (CcaHIS019_0100510), ARO7 (CcaHIS019_0403240).
(2) Prephenate => 3-(4-Hydroxyphenyl)pyruvate. Prephenate + NADP+ <=> 3-(4-Hydroxyphenyl)pyruvate + CO2 + NADPH + H+ (R01730, EC 1.3.1.13). Catalysed by prephenate dehydrogenase (NADP+): TYR1 (CcaHIS019_0302850).
(3) 3-(4-Hydroxyphenyl)pyruvate => L-Tyrosine. L-Tyrosine + 2-Oxoglutarate <=> 3-(4-Hydroxyphenyl)pyruvate + L-Glutamate (R00734, EC 2.6.1.1, 2.6.1.5, 2.6.1.57, 2.6.1.9). Catalysed by histidinol-phosphate aminotransferase: HIS5; aromatic amino acid aminotransferase I / 2-aminoadipate transaminase: CcaverHIS019_0701480, CcaverHIS019_0705380; aspartate aminotransferase, mitochondrial: AAT1 (CcaHIS019_0202900), AAT1 (CcaHIS019_0209830).

Proline biosynthesis, glutamate => proline (module M00015, complete in this genome)
(1) L-Glutamate => L-Glutamyl 5-phosphate. ATP + L-Glutamate <=> ADP + L-Glutamyl 5-phosphate (R00239, EC 2.7.2.11). Catalysed by glutamate 5-kinase: PRO1 (CcaHIS019_0311600).
(2) L-Glutamyl 5-phosphate => L-Glutamate 5-semialdehyde. L-Glutamate 5-semialdehyde + Orthophosphate + NADP+ <=> L-Glutamyl 5-phosphate + NADPH + H+ (R03313, EC 1.2.1.41). Catalysed by glutamate-5-semialdehyde dehydrogenase: PRO2 (CcaHIS019_0209810).
(3) L-Glutamate 5-semialdehyde => (S)-1-Pyrroline-5-carboxylate. L-Glutamate 5-semialdehyde <=> (S)-1-Pyrroline-5-carboxylate + H2O (R03314). Non-enzymatic.
(4) (S)-1-Pyrroline-5-carboxylate => L-Proline. L-Proline + NADP+ <=> (S)-1-Pyrroline-5-carboxylate + NADPH + H+ (R01251, EC 1.5.1.2). Catalysed by pyrroline-5-carboxylate reductase: PRO3 (CcaHIS019_0503090).

Arginine biosynthesis, ornithine => arginine (module M00844, complete in this genome)
(1) Carbamoyl phosphate + L-Ornithine => L-Citrulline. Carbamoyl phosphate + L-Ornithine <=> Orthophosphate + L-Citrulline (R01398, EC 2.1.3.3). Catalysed by ornithine carbamoyltransferase: ARG3 (CcaHIS019_0505820).
(2) L-Citrulline + L-Aspartate => N-(L-Arginino)succinate. ATP + L-Citrulline + L-Aspartate <=> AMP + Diphosphate + N-(L-Arginino)succinate (R01954, EC 6.3.4.5). Catalysed by argininosuccinate synthase: ARG1 (CcaHIS019_0607250).
(3) N-(L-Arginino)succinate => L-Arginine + Fumarate. N-(L-Arginino)succinate <=> Fumarate + L-Arginine (R01086, EC 4.3.2.1). Catalysed by argininosuccinate lyase: ARG4 (CcaHIS019_0501250).

Cysteine biosynthesis, homocysteine + serine => cysteine (module M00338, complete in this genome)
(1) L-Serine + L-Homocysteine => L-Cystathionine. L-Serine + L-Homocysteine <=> L-Cystathionine + H2O (R01290, EC 4.2.1.22). Catalysed by cystathionine beta-synthase: CYS4 (CcaHIS019_0107660).
(2) L-Cystathionine => L-Cysteine. L-Cystathionine + H2O <=> L-Cysteine + Ammonia + 2-Oxobutanoate (R01001, EC 4.4.1.1). Catalysed by cystathionine gamma-lyase: CYS3 (CcaHIS019_0302200).

Methionine biosynthesis, aspartate => homoserine => methionine (module M00017, partly present)
(1) L-Aspartate => 4-Phospho-L-aspartate. Reaction R00480 (HOM3), as in step 1 of module M00018.
(2) 4-Phospho-L-aspartate => L-Aspartate 4-semialdehyde. Reaction R02291 (HOM2), as in step 2 of module M00018.
(3) L-Aspartate 4-semialdehyde => L-Homoserine. Reaction R01773 (HOM6), as in step 3 of module M00018. Alternatively: Reaction R01775 (HOM6), as in step 3 of module M00018.
(4) L-Homoserine => O-Succinyl-L-homoserine. Succinyl-CoA + L-Homoserine <=> CoA + O-Succinyl-L-homoserine (R01777, EC 2.3.1.46). Catalysed by homoserine O-acetyltransferase/O-succinyltransferase: MET2 (CcaHIS019_0501370).
(5) O-Succinyl-L-homoserine => L-Cystathionine. O-Succinyl-L-homoserine + L-Cysteine <=> L-Cystathionine + Succinate (R03260, EC 2.5.1.48). Catalysed by cystathionine gamma-synthase: STR2 (CcaHIS019_0212240).
(6) From the product of step 3: L-Homoserine => O-Phospho-L-homoserine. Reaction R01771 (THR1), as in step 4 of module M00018.
(7) O-Phospho-L-homoserine => L-Cystathionine. Reaction R13363. No gene is listed for this step.
(8) L-Cystathionine => L-Homocysteine. Reaction R01286. No gene is listed for this step.
(9) L-Homocysteine => L-Methionine. 5-Methyltetrahydropteroyltri-L-glutamate + L-Homocysteine <=> Tetrahydropteroyltri-L-glutamate + L-Methionine (R04405, EC 2.1.1.14). Catalysed by 5-methyltetrahydropteroyltriglutamate--homocysteine methyltransferase: MET6 (CcaHIS019_0204390).

Lysine biosynthesis, DAP aminotransferase pathway, aspartate => lysine (module M00527, partly present)
(1) L-Aspartate => 4-Phospho-L-aspartate. Reaction R00480 (HOM3), as in step 1 of module M00018.
(2) 4-Phospho-L-aspartate => L-Aspartate 4-semialdehyde. Reaction R02291 (HOM2), as in step 2 of module M00018.
(3) L-Aspartate 4-semialdehyde => (2S,4S)-4-Hydroxy-2,3,4,5-tetrahydrodipicolinate. Reaction R10147. No gene is listed for this step.
(4) (2S,4S)-4-Hydroxy-2,3,4,5-tetrahydrodipicolinate => 2,3,4,5-Tetrahydrodipicolinate. Reaction R04198 or R04199. No gene is listed for this step.
(5) 2,3,4,5-Tetrahydrodipicolinate => LL-2,6-Diaminoheptanedioate. Reaction R07613. No gene is listed for this step.
(6) LL-2,6-Diaminoheptanedioate <=> meso-2,6-Diaminoheptanedioate (R02735, EC 5.1.1.7). Catalysed by diaminopimelate epimerase: dapF (CcaHIS019_0106930).
(7) meso-2,6-Diaminoheptanedioate => L-Lysine. meso-2,6-Diaminoheptanedioate <=> L-Lysine + CO2 (R00451, EC 4.1.1.20). Catalysed by diaminopimelate decarboxylase: CcaverHIS019_0211370 (CcaHIS019_0211370), lysA (CcaHIS019_0502080).

Serine biosynthesis, glycerate-3P => serine (module M00020, partly present)
(1) 3-Phospho-D-glycerate <=> 3-Phosphonooxypyruvate. 3-Phospho-D-glycerate + NAD+ <=> 3-Phosphonooxypyruvate + NADH + H+ (R01513, EC 1.1.1.95). Catalysed by D-3-phosphoglycerate dehydrogenase / 2-oxoglutarate reductase: SER33 (CcaHIS019_0101400), serA (CcaHIS019_0307490).
(2) 3-Phosphonooxypyruvate <=> O-Phospho-L-serine. O-Phospho-L-serine + 2-Oxoglutarate <=> 3-Phosphonooxypyruvate + L-Glutamate (R04173, EC 2.6.1.52). Catalysed by phosphoserine aminotransferase: SER1 (CcaHIS019_0704850).
(3) O-Phospho-L-serine => L-Serine. Reaction R00582. No gene is listed for this step.

Formaldehyde assimilation, ribulose monophosphate pathway (module M00345, partly present)
(1) D-Ribulose 5-phosphate + Formaldehyde <=> D-arabino-Hex-3-ulose 6-phosphate. Reaction R05338. No gene is listed for this step.
(2) D-arabino-Hex-3-ulose 6-phosphate <=> D-Fructose 6-phosphate. Reaction R05339. No gene is listed for this step.
(3) D-Fructose 6-phosphate <=> D-Fructose 1,6-bisphosphate. ATP + D-Fructose 6-phosphate <=> ADP + D-Fructose 1,6-bisphosphate (R00756, EC 2.7.1.11). Catalysed by 6-phosphofructokinase 1: PFK1 (CcaHIS019_0608120).
(4) D-Fructose 1,6-bisphosphate <=> D-Glyceraldehyde 3-phosphate. D-Fructose 1,6-bisphosphate <=> Glycerone phosphate + D-Glyceraldehyde 3-phosphate (R01068, EC 4.1.2.13). Catalysed by fructose-bisphosphate aldolase, class II: CcaverHIS019_0411810 (CcaHIS019_0411810), FBA1 (CcaHIS019_0507300).

Further reactions
  L-Threonine => 2-Oxobutanoate. L-Threonine <=> 2-Oxobutanoate + Ammonia (R00996, EC 4.3.1.19). Catalysed by threonine dehydratase: ILV1 (CcaHIS019_0403280).
  L-Methionine => S-Adenosyl-L-methionine. Orthophosphate + Diphosphate + S-Adenosyl-L-methionine <=> ATP + L-Methionine + H2O (R00177, EC 2.5.1.6). Catalysed by S-adenosylmethionine synthetase: CcaverHIS019_0401350 (CcaHIS019_0401350), SAM2 (CcaHIS019_0402540).
  L-Arginine => L-Ornithine + Urea. L-Arginine + H2O <=> L-Ornithine + Urea (R00551, EC 3.5.3.1). Catalysed by arginase: CcaverHIS019_0109150 (CcaHIS019_0109150), CAR1 (CcaHIS019_0502790).
  D-erythro-3-Methylmalate => 2-Oxobutanoate. 2-Oxobutanoate + CO2 + NADH + H+ <=> D-erythro-3-Methylmalate + NAD+ (R00994, EC 1.1.1.85). Catalysed by 3-isopropylmalate dehydrogenase: LEU2 (CcaHIS019_0203460).
  Phenylpyruvate => L-Phenylalanine. L-Phenylalanine + 2-Oxoglutarate <=> Phenylpyruvate + L-Glutamate (R00694, EC 2.6.1.1, 2.6.1.5, 2.6.1.57, 2.6.1.9). Catalysed by histidinol-phosphate aminotransferase: HIS5; aromatic amino acid aminotransferase I / 2-aminoadipate transaminase: CcaverHIS019_0701480, CcaverHIS019_0705380; aspartate aminotransferase, mitochondrial: AAT1.
  O-Acetyl-L-serine + Hydrogen sulfide => L-Cysteine. O-Acetyl-L-serine + Hydrogen sulfide <=> L-Cysteine + Acetate (R00897, EC 2.5.1.47). Catalysed by cysteine synthase: cys12 (CcaHIS019_0212530), CcaverHIS019_0305680 (CcaHIS019_0305680), CcaverHIS019_0312410 (CcaHIS019_0312410); O-acetylhomoserine/O-acetylserine sulfhydrylase: MET15 (CcaHIS019_0312210).
  D-Ribose 5-phosphate => 5-Phospho-alpha-D-ribose 1-diphosphate. ATP + D-Ribose 5-phosphate <=> AMP + 5-Phospho-alpha-D-ribose 1-diphosphate (R01049, EC 2.7.6.1). Catalysed by ribose-phosphate pyrophosphokinase: PRS4 (CcaHIS019_0103300), CcaverHIS019_0310740 (CcaHIS019_0310740).
  Pyruvate => Oxaloacetate. ATP + Pyruvate + HCO3- <=> ADP + Orthophosphate + Oxaloacetate (R00344, EC 6.4.1.1). Catalysed by pyruvate carboxylase: PYC1 (CcaHIS019_0502970).
  3-Methyl-2-oxobutanoic acid => alpha-Isopropylmalate. alpha-Isopropylmalate + CoA <=> Acetyl-CoA + 3-Methyl-2-oxobutanoic acid + H2O (R01213, EC 2.3.3.13). Catalysed by 2-isopropylmalate synthase: LEU4 (CcaHIS019_0106550).
  alpha-Isopropylmalate => (2R,3S)-3-Isopropylmalate. (2R,3S)-3-Isopropylmalate <=> alpha-Isopropylmalate (R10170, EC 4.2.1.33). Catalysed by 3-isopropylmalate dehydratase: LEU1 (CcaHIS019_0106750).
  (2R,3S)-3-Isopropylmalate => 4-Methyl-2-oxopentanoate. (2R,3S)-3-Isopropylmalate + NAD+ <=> 4-Methyl-2-oxopentanoate + CO2 + NADH + H+ (R10052, EC 1.1.1.85). Catalysed by 3-isopropylmalate dehydrogenase: LEU2.
  L-Aspartate <=> Oxaloacetate. L-Aspartate + 2-Oxoglutarate <=> Oxaloacetate + L-Glutamate (R00355, EC 2.6.1.1). Catalysed by aspartate aminotransferase, mitochondrial: AAT1.
  L-Aspartate => L-Asparagine. ATP + L-Aspartate + L-Glutamine + H2O <=> AMP + Diphosphate + L-Asparagine + L-Glutamate (R00578, EC 6.3.5.4). Catalysed by asparagine synthase (glutamine-hydrolysing): ASN1 (CcaHIS019_0602920).
  L-Glutamate => L-Glutamine. ATP + L-Glutamate + Ammonia <=> ADP + Orthophosphate + L-Glutamine (R00253, EC 6.3.1.2). Catalysed by glutamine synthetase: GLN1 (CcaHIS019_0312080), CcaverHIS019_0510510 (CcaHIS019_0510510).
  L-Threonine <=> Glycine. L-Threonine <=> Glycine + Acetaldehyde (R00751, EC 4.1.2.48). Catalysed by threonine aldolase: CcaverHIS019_0400960 (CcaHIS019_0400960), CcaverHIS019_0410170 (CcaHIS019_0410170), CcaverHIS019_0503790 (CcaHIS019_0503790).
  Glycine <=> L-Serine. 5,10-Methylenetetrahydrofolate + Glycine + H2O <=> Tetrahydrofolate + L-Serine (R00945, EC 2.1.2.1). Catalysed by glycine hydroxymethyltransferase: SHM1 (CcaHIS019_0507800).
  L-Serine => Pyruvate. L-Serine <=> Pyruvate + Ammonia (R00220, EC 4.3.1.19). Catalysed by threonine dehydratase: ILV1.
  L-2-Aminoadipate => L-2-Aminoadipate 6-semialdehyde. L-2-Aminoadipate 6-semialdehyde + NADP+ + AMP + Diphosphate <=> L-2-Aminoadipate + NADPH + H+ + ATP (R11679, EC 1.2.1.95). Catalysed by L-2-aminoadipate reductase: LYS2.
  2-Oxoglutarate <=> L-Glutamate. L-Alanine + 2-Oxoglutarate <=> Pyruvate + L-Glutamate (R00258, EC 2.6.1.2). Catalysed by alanine transaminase: ALT1 (CcaHIS019_0604540).
  (S)-1-Pyrroline-5-carboxylate => L-Proline. L-Proline + NAD+ <=> (S)-1-Pyrroline-5-carboxylate + NADH + H+ (R01248, EC 1.5.1.2). Catalysed by pyrroline-5-carboxylate reductase: PRO3.
  O-Phospho-L-serine => L-Cysteine. O-Phospho-L-serine + Hydrogen sulfide <=> L-Cysteine + Orthophosphate (R07274, EC 2.5.1.47). Catalysed by cysteine synthase: cys12, CcaverHIS019_0305680, CcaverHIS019_0312410.
  L-Histidinol => L-Histidine. L-Histidinol + 2 NAD+ + H2O <=> L-Histidine + 2 NADH + 2 H+ (R01158, EC 1.1.1.23). Catalysed by phosphoribosyl-ATP pyrophosphohydrolase / phosphoribosyl-AMP cyclohydrolase / histidinol dehydrogenase: HIS4.
  L-Leucine <=> 4-Methyl-2-oxopentanoate. L-Leucine + 2-Oxoglutarate <=> 4-Methyl-2-oxopentanoate + L-Glutamate (R01090, EC 2.6.1.42). Catalysed by branched-chain amino acid aminotransferase: BAT2.

Other genes on the map
  GLT1 (CcaHIS019_0602820): uncharacterized protein [K00264; EC 1.4.1.14]

Modules complete in this genome
  Valine/isoleucine biosynthesis, pyruvate => valine / 2-oxobutanoate => isoleucine (M00019)
  Shikimate pathway, phosphoenolpyruvate + erythrose-4P => chorismate (M00022)
  Tryptophan biosynthesis, chorismate => tryptophan (M00023)
  Tyrosine biosynthesis, chorismate => HPP => tyrosine (M00025)
  Histidine biosynthesis, PRPP => histidine (M00026)
  Ornithine biosynthesis, glutamate => ornithine (M00028)
  Lysine biosynthesis, AAA pathway, 2-oxoglutarate => 2-aminoadipate => lysine (M00030)
  Cysteine biosynthesis, homocysteine + serine => cysteine (M00338)
  Citrate cycle, first carbon oxidation, oxaloacetate => 2-oxoglutarate (M00010)
  Glycolysis, core module involving three-carbon compounds (M00002)
  PRPP biosynthesis, ribose-5P => PRPP (M00005)
  Lysine biosynthesis, 2-oxoglutarate => 2-oxoadipate (M00433)
  Pentose phosphate pathway, non-oxidative phase, fructose-6P => ribose-5P (M00007)
  Proline biosynthesis, glutamate => proline (M00015)
  Threonine biosynthesis, aspartate => homoserine => threonine (M00018)
  Isoleucine biosynthesis, threonine => 2-oxobutanoate => isoleucine (M00570)
  Leucine biosynthesis, 2-oxoisovalerate => 2-oxoisocaproate (M00432)
  Arginine biosynthesis, ornithine => arginine (M00844)
